De Novo Triacylglycerol Biosynthesis TG(16:0/24:0/20:4(8Z,11Z,14Z,17Z)) (SMP0017760, PW018635)

Organism: Homo sapiens
Category: Metabolite Pathway / Metabolic

Reactions and transport:
1. NADH + Dihydroxyacetone phosphate + Hydrogen Ion => NAD + Glycerol 3-phosphate; catalysed by Glycerol-3-phosphate dehydrogenase [NAD(+)], cytoplasmic (GPD1)
2. Palmityl-CoA + Glycerol 3-phosphate => Coenzyme A + LPA(16:0/0:0); catalysed by Glycerol-3-phosphate acyltransferase 1, mitochondrial (GPAM)
3. Tetracosanoyl-CoA + LPA(16:0/0:0) => Coenzyme A + PA(16:0/24:0); catalysed by 1-acyl-sn-glycerol-3-phosphate acyltransferase alpha (AGPAT1)
4. Water + PA(16:0/24:0) => DG(16:0/24:0/0:0) + Phosphate; catalysed by Phosphatidate phosphatase LPIN1 (LPIN1)
5. DG(16:0/24:0/0:0) + Eicosatetraenoyl-CoA => Coenzyme A + TG(16:0/24:0/20:4(8Z,11Z,14Z,17Z)); catalysed by Diacylglycerol O-acyltransferase 1 (DGAT1)

Linked pathways:
Glycolysis via Dihydroxyacetone phosphate

Proteins:
Glycerol-3-phosphate acyltransferase 1, mitochondrial (GPAM, Q9HCL2); Glycerol-3-phosphate dehydrogenase [NAD(+)], cytoplasmic (GPD1, P21695); 1-acyl-sn-glycerol-3-phosphate acyltransferase alpha (AGPAT1, Q99943); Diacylglycerol O-acyltransferase 1 (DGAT1, O75907); Phosphatidate phosphatase LPIN1 (LPIN1, Q14693)

Metabolites:
Coenzyme A; DG(16:0/24:0/0:0); Dihydroxyacetone phosphate; Eicosatetraenoyl-CoA; Glycerol 3-phosphate; Hydrogen Ion; LPA(16:0/0:0); NAD; NADH; PA(16:0/24:0); Palmityl-CoA; Phosphate; TG(16:0/24:0/20:4(8Z,11Z,14Z,17Z)); Tetracosanoyl-CoA; Water

Summary:
A triglyceride (TG, triacylglycerol, TAG, or triacylglyceride) is an ester derived from glycerol and three fatty acids. Triglycerides are the main constituents of body fat in humans and other animals, as well as vegetable fat. They are also present in the blood to enable the bidirectional transference of adipose fat and blood glucose from the liver, and are a major component of human skin oils. (Wikipedia) De novo biosynthesis of triglycerides is also known as the phosphatidic acid pathway, and it is mainly associated with the liver and adipose tissue. All membrane-localized enzymes are coloured dark green in the image. First, dihydroxyacetone phosphate (or glycerone phosphate) from glycolysis is used by the cytosolic enzyme glycerol-3-phosphate dehydrogenase [NAD(+)] to synthesize sn-glycerol 3-phosphate. Second, the mitochondrial outer membrane enzyme glycerol-3-phosphate acyltransferase esterifies an acyl-group to the sn-1 position of sn-glycerol 3-phosphate to form 1-acyl-sn-glycerol 3-phosphate (lysophosphatidic acid or LPA). The next three steps are localized to the endoplasmic reticulum membrane. The enzyme 1-acyl-sn-glycerol-3-phosphate acyltransferase converts LPA into phosphatidic acid (1,2-diacyl-sn-glycerol 3-phosphate) by esterifying an acyl-group to the sn-2 position of the glycerol backbone. Next, magnesium-dependent phosphatidate phosphatase catalyzes the conversion of phosphatidic acid into diacylglycerol. Last, the enzyme diacylglycerol O-acyltransferase synthesizes triacylglycerol from diacylglycerol and a fatty acyl-CoA.

References:
PMID 18238778, PMID 21873652, PMID 16214399, PMID 8944226, PMID 24549054, PMID 7772607, PMID 14702039, PMID 17974005